Dickeya_0 (cgj-tang/MAMBO_MCMC_run): Primary bile acid biosynthesis
Organism: Dickeya parazeae Ech586
6 reactions and 5 genes.
The model file names no subsystems; reactions are grouped by the subsystem or pathway that their identifiers have in BiGG, VMH, KEGG or MetaCyc, so a group may be only a fragment of its pathway.

1. chenodeoxycholoyltaurine amidohydrolase, EC 3.5.1.24, 3.5.1.74
   H2O + Taurochenodeoxycholate <-> Taurine + Chenodiol  (cytosol_0)
   Genes: (fig|590409.4.peg.2331) or (fig|590409.4.peg.930) or (fig|590409.4.peg.3677)

2. Taurocholate amidohydrolase, EC 3.5.1.24
   H2O + Taurocholate <-> Taurine + Cholate  (cytosol_0)
   Genes: (fig|590409.4.peg.2331) or (fig|590409.4.peg.930) or (fig|590409.4.peg.3677)

3. Glycocholate amidohydrolase, EC 3.5.1.24
   H2O + Glycocholate <-> Glycine + Cholate  (cytosol_0)
   Genes: (fig|590409.4.peg.2331) or (fig|590409.4.peg.930) or (fig|590409.4.peg.3677)

4. Glycochenodeoxycholate amidohydrolase, EC 3.5.1.24
   H2O + Glycochenodeoxycholate <-> Glycine + Chenodiol  (cytosol_0)
   Genes: (fig|590409.4.peg.3677) or (fig|590409.4.peg.930) or (fig|590409.4.peg.2331)

5. 3alpha 7alpha 12alpha 24 tetrahydroxy 5beta cholestanoyl CoA NAD oxidoreductase, EC 1.1.1.35
   NAD + 3alpha,7alpha,12alpha,24-Tetrahydroxy-5beta-cholestanoyl-CoA <-> NADH + H+ + 3alpha,7alpha,12alpha-Trihydroxy-5beta-24-oxocholestanoyl-CoA  (cytosol_0)
   Genes: (fig|590409.4.peg.2814) or (fig|590409.4.peg.203)

6. 3alpha 7alpha 24 trihydroxy 5beta cholestanoyl CoA NAD oxidoreductase, EC 1.1.1.35
   NAD + 3alpha,7alpha,24-Trihydroxy-5beta-cholestanoyl-CoA <-> NADH + H+ + 3alpha,7alpha-Dihydroxy-5beta-24-oxocholestanoyl-CoA  (cytosol_0)
   Genes: (fig|590409.4.peg.2814) or (fig|590409.4.peg.203)

Genes: fig|590409.4.peg.2331, fig|590409.4.peg.930, fig|590409.4.peg.3677, fig|590409.4.peg.2814, fig|590409.4.peg.203